4-nitrophenol degradation II in an organism or community that the file does not name
Subsystem of ccme_p (ZOROLOLO/Chroococcidiopsis_GEM), a genome-scale metabolic model of an organism or community that the file does not name. It holds 3 reactions and 3 genes.

reaction | equation | compartment | EC | gene rule | PMID
rxn02141_c0: 3-oxoadipate:NAD+ oxidoreductase | H+ + NADH + Maleylacetate → NAD + 3-Oxoadipate | cytosol | 1.3.1.32 | NZ_CP083761_1_3811 or NZ_CP083761_1_3982 or NZ_CP083761_1_847 | -
rxn02142_c0: 3-oxoadipate:NADP+ oxidoreductase | H+ + NADPH + Maleylacetate → NADP + 3-Oxoadipate | cytosol | 1.3.1.32 | NZ_CP083761_1_3811 or NZ_CP083761_1_3982 or NZ_CP083761_1_847 | -
rxn16086_c0: maleylacetate reductase | H+ + NADH + 5-Methylmaleylacetate → NAD + 2-Methyl-3-oxoadipate | cytosol | 1.3.1.32 | NZ_CP083761_1_3811 or NZ_CP083761_1_3982 or NZ_CP083761_1_847 | -